One subsystem of 28132.5 (emmamglass/PATHGENN), a genome-scale metabolic model of Prevotella melaninogenica: 13 reactions and 15 genes.
The model file names no subsystems; reactions are grouped by the subsystem or pathway that their identifiers have in BiGG, VMH, KEGG or MetaCyc, so a group may be only a fragment of its pathway.
Gene identifiers with a prefix, such as pmz:HMPREF0659_A5656, appear to be sequence matches in KEGG and can belong to other species.

1. 2-Dehydro-3-deoxy-D-octonate-8-phosphate, EC 2.5.1.55, 4.1.2.16
   D-Arabinose5-phosphate + H2O + Phosphoenolpyruvate -> 3-Deoxy-D-manno-octulosonate8-phosphate + Phosphate  (cytosol)
   Genes: pmz:HMPREF0659_A5656

2. 3-Deoxy-Manno-Octulosonate-8-Phosphatase, EC 3.1.3.45
   H2O + 3-Deoxy-D-manno-octulosonate8-phosphate -> Phosphate + KDO  (cytosol)
   Genes: pmz:HMPREF0659_A6733

3. CTP:3-deoxy-D-manno-octulosonate cytidylyltransferase, EC 2.7.7.38
   KDO + CTP -> CMP-KDO + PPi + H+  (cytosol)
   Genes: lyj:FKV23_08795 or pmz:HMPREF0659_A6731

4. Cmp-3-Deoxy-D-Manno-Oct-2-Ulosonate:(Kdo)-Lipid Iva 3-Deoxy-D-Manno-Oct-2-Ulosonate Transferase, EC 2.4.99.13
   KDO-lipid IV(A) + CMP-KDO <-> kdo2-lipid iva + CMP + H+  (cytosol)
   Genes: pje:CRM71_01365

5. LAUROYLACYLTRAN-RXN, EC 2.3.1.-, 2.3.1.241
   kdo2-lipid iva + Dodecanoyl-ACP <-> Lauroyl-KDO2-lipid IV(A) + ACP  (cytosol)
   Genes: pmz:HMPREF0659_A6393

6. Endotoxin Synthesis (myristoyl transferase), EC 2.3.1.-
   kdo2-lipid a + ACP <-> Lauroyl-KDO2-lipid IV(A) + Myristoyl-ACP  (cytosol)
   Genes: btrh:F543_17070

7. (3R)-3-Hydroxymyristoyl-[Acyl-Carrier Protein]:Udp-3-O-[(3R)-3-Hydroxymyristoyl]-Alpha-D-Glucosamine N-Acetyltransferase, EC 2.3.1.191
   UDP-2,3-bis(3-hydroxytetradecanoyl)glucosamine + ACP <-> UDP-3-O-(beta-hydroxymyristoyl)-D-glucosamine + HMA  (cytosol)
   Genes: pmz:HMPREF0659_A5821

8. LpxC deacetylase, EC 3.5.1.108
   UDP-3-O-(beta-hydroxymyristoyl)-N-acetylglucosamine + H2O <-> Acetate + UDP-3-O-(beta-hydroxymyristoyl)-D-glucosamine  (cytosol)
   Genes: pmz:HMPREF0659_A5822

9. (R)-3-Hydroxytetradecanoly-[Acyl-Carrier-Protein]:Udp-N-Acetyl-Glucosamine 3-O-(3-Hydroxytetradecanoyl)Transferase, EC 2.3.1.129
   UDP-N-acetylglucosamine + H+ + HMA <-> UDP-3-O-(beta-hydroxymyristoyl)-N-acetylglucosamine + ACP  (cytosol)
   Genes: pmz:HMPREF0659_A5478 or pmz:HMPREF0659_A5823

10. Cmp-3-Deoxy-D-Manno-Oct-2-Ulosonate:Lipid Iva 3-Deoxy-D-Manno-Oct-2-Ulosonate Transferase, EC 2.4.99.12
   CMP-KDO + Lipid IV(A) <-> KDO-lipid IV(A) + CMP + H+  (cytosol)
   Genes: pje:CRM71_01365

11. Udp-2,3-Diacylglucosamine Pyrophosphatase, EC 3.6.1.54
   H2O + UDP-2,3-bis(3-hydroxytetradecanoyl)glucosamine -> 2 H+ + UMP + Lipid X  (cytosol)
   Genes: pmz:HMPREF0659_A6216

12. Udp-2,3-Bis(3-Hydroxytetradecanoyl)Glucosamine:2,3-Bis-(3-Hydroxytetradecanoyl)-Alpha-D-Glucosaminyl-1-Phosphate 2,3-Bis(3-Hydroxytetradecanoyl)-Glucosaminyltransferase, EC 2.4.1.182
   UDP-2,3-bis(3-hydroxytetradecanoyl)glucosamine + Lipid X <-> Lipid A disaccharide + UDP  (cytosol)
   Genes: bacc:BRDCF_p905 or pmz:HMPREF0659_A6071

13. Lipid-A 4'-Kinase, EC 2.7.1.130
   Lipid A disaccharide + ATP <-> Lipid IV(A) + ADP + H+  (cytosol)
   Genes: pmz:HMPREF0659_A5844

Genes: lyj:FKV23_08795, pmz:HMPREF0659_A6731, pmz:HMPREF0659_A5844, pmz:HMPREF0659_A5656, pmz:HMPREF0659_A6733, pmz:HMPREF0659_A6393, bacc:BRDCF_p905, pmz:HMPREF0659_A6071, pmz:HMPREF0659_A5821, pmz:HMPREF0659_A5822, pmz:HMPREF0659_A5478, pmz:HMPREF0659_A5823, btrh:F543_17070, pje:CRM71_01365, pmz:HMPREF0659_A6216

Subsystem: Lipopolysaccharide biosynthesis